Vitamin B6 metabolism in Helicobacter pylori SouthAfrica20
Subsystem of 1352356.3 (emmamglass/PATHGENN), a genome-scale metabolic model of Helicobacter pylori SouthAfrica20. It holds 5 reactions and 5 genes.
The model file names no subsystems; reactions are grouped by the subsystem or pathway that their identifiers have in BiGG, VMH, KEGG or MetaCyc, so a group may be only a fragment of its pathway.
The model names genes by KEGG entries, such as hpys:HPSA20_0115. These are probably homologs, not this organism's own genes.

- 4-(Phosphonooxy)-threonine + H2O → 4-Hydroxy-L-threonine + Phosphate in the cytosol. O-Phospho-4-hydroxy-L-threonine phospho-lyase (adding water) (EC 4.2.3.1), encoded by hpys:HPSA20_0115.
- NAD + 4-(Phosphonooxy)-threonine ⇌ 2-Amino-3-oxo-4-phosphonooxybutyrate + NADH + H+ in the cytosol. NAD-dependent threonine 4-phosphate dehydrogenase (EC 1.1.1.262), encoded by rhj:HZY79_12550 or hpj:jhp_1490.
- H+ + 2-Amino-3-oxo-4-phosphonooxybutyrate → CO2 + 3-Amino-2-oxopropyl phosphate in the cytosol. rxn05116, encoded by rhj:HZY79_12550 or hpj:jhp_1490.
- 3-Amino-2-oxopropyl phosphate + 1-deoxy-D-xylulose5-phosphate → Pyridoxine phosphate + 2 H2O + Phosphate + H+ in the cytosol. pyridoxine 5'-phosphate synthase (EC 2.6.99.2), encoded by hpys:HPSA20_1737.
- Pyridoxol + NADP ⇌ Pyridoxal + NADPH + H+ in the cytosol. PYRIDOXINE-4-DEHYDROGENASE-RXN (EC 1.1.1.65), encoded by bur:Bcep18194_B2855.

Genes: hpys:HPSA20_1737, hpys:HPSA20_0115, rhj:HZY79_12550, hpj:jhp_1490, bur:Bcep18194_B2855